Exchange and demand reactions in Spiribacter salinus M19-40
Subsystem of KBase model GCF_000319575.2, a genome-scale metabolic model of Spiribacter salinus M19-40. It holds 67 reactions.

Boundary reactions, extracellular space, leaves the system: CO2; Gly-Gln; methanesulfonate; Succinate; Vitamin B12r; ethanesulfonate; Fumarate; Gly-Tyr; Gly-Phe; ala-L-asp-L; Glycerol-3-phosphate; Gly-Cys; Isethionate; ala-L-glu-L; BET; Gly-Leu; L-Aspartate; L-Isoleucine; Hg2+; gly-glu-L; met-L-ala-L; HYXN; MOPS; Sulfoacetate; Ala-His; hexanesulfonate; butanesulfonate; Gly-Met; Taurine; Choline; L-Leucine; Cys-Gly; Spermidine; ala-L-Thr-L; Ala-Gln; L-Cysteate; Cd2+; L-Valine; Cbl; L-alanylglycine; Ala-Leu; gly-pro-L; BIOT; L-Glutamate; gly-asp-L; gly-asn-L; Putrescine; Pb; Vitamin B12; L-Proline.

Boundary reactions, extracellular space, both ways: Co2+; Zn2+; Mg; Mn2+; fe3; D-Glucose; NH3; Phosphate; Ca2+; Cl-; K+; O2; H+; H2O; Cu2+; Sulfate.

Boundary reactions, cytosol, leaves the system: Biomass.